AGORA2 Vibrio mimicus SX 4: Unassigned
Organism: Vibrio mimicus SX 4
6 reactions and 11 genes.

- H+ + Oxaloacetate -> CO2 + Pyruvate in the cytosol. Oxaloacetate Decarboxylase (EC 1.1.1.38, 1.1.1.40, 4.1.1.-, 4.1.1.3), encoded by (SX4_RS12095 or SX4_RS0119235) or (SX4_RS06535 or SX4_RS12090) or (SX4_RS12085 or SX4_RS06530).
- ATP + H+ + Propionate -> Propinol adenylate + Diphosphate in the cytosol. Propanoate:CoA ligase (AMP-forming) irreversible, encoded by WP_001287258.1 or SX4_RS04275.
- Propinol adenylate + CoA <-> AMP + H+ + Propanoyl-CoA in the cytosol. Propinol Adenylate:Coa Ligase (AMP-Forming) Ec:6.2.1.17 Ec:6.2.1.1, encoded by WP_001287258.1 or SX4_RS04275.
- ATP + D-glycerate -> 3-Phospho-D-glycerate + ADP + H+ in the cytosol. ATP:(R)-Glycerate 3-Phosphotransferase Ec:2.7.1.31, encoded by SX4_RS11500 or WP_000869531.1.
- Isocitrate + NADP+ <-> oxalatosuccinate(3-) + H+ + NADPH in the cytosol. Isocitrate:NADP+ Oxidoreductase (Decarboxylating) Ec:1.1.1.42, encoded by SX4_RS13885.
- oxalatosuccinate(3-) + H+ -> 2-Oxoglutarate + CO2 in the cytosol. Oxalosuccinate:NADP+ Oxidoreductase (Decarboxylating) Ec:1.1.1.42, encoded by SX4_RS13885.